Lactobacillus kunkeei strain MP2 (Tjmoutinho/Lactobacillus): Histidine metabolism
Organism: Apilactobacillus kunkeei
3 reactions and 3 genes.
The model file names no subsystems; reactions are grouped by the subsystem or pathway that their identifiers have in BiGG, VMH, KEGG or MetaCyc, so a group may be only a fragment of its pathway.

1. N-Formyl-L-aspartate amidohydrolase (rxn00376_c), EC 3.5.1.15, 3.5.1.8
   H2O + N-Formyl-L-aspartate <-> L-Aspartate + Formate  (cytosol)
   Genes: 148814_._5_._peg_._961

2. N-Formimino-L-glutamate formiminohydrolase (rxn01639_c), EC 3.5.3.8
   L-Glutamate + Formamide -> H2O + N-Formimino-L-glutamate  (cytosol)
   Genes: 148814_._5_._peg_._528

3. 5-Formiminotetrahydrofolate:L-glutamate N-formiminotransferase (rxn01641_c), EC 2.1.2.5
   L-Glutamate + 5-Formiminotetrahydrofolate <-> Tetrahydrofolate + N-Formimino-L-glutamate  (cytosol)
   Genes: 148814_._5_._peg_._388

Genes: 148814_._5_._peg_._961, 148814_._5_._peg_._528, 148814_._5_._peg_._388